Lactobacillus fermentum strain 779_LFER (Tjmoutinho/Lactobacillus): Purine metabolism
Organism: Limosilactobacillus fermentum
44 reactions and 48 genes.
The model file names no subsystems; reactions are grouped by the subsystem or pathway that their identifiers have in BiGG, VMH, KEGG or MetaCyc, so a group may be only a fragment of its pathway.

1. ATP phosphohydrolase (protein-secreting) (rxn00062_c), EC 3.6.1.15, 3.6.1.3, 3.6.1.5
   H2O + ATP => ADP + Phosphate + H+  (cytosol)
   Genes: 1613__SBML_DOT)SBML_DOT__peg_._1761 or 1613__SBML_DOT)SBML_DOT__peg_._1797

2. guanosine-3',5'-bis(diphosphate) 3'-diphosphohydrolase (rxn00242_c), EC 3.1.7.2
   H2O + Guanosine 3',5'-bis(diphosphate) => PPi + GDP  (cytosol)
   Genes: 1613__SBML_DOT)SBML_DOT__peg_._754

3. ATP:AMP phosphotransferase (rxn00097_c), EC 2.7.4.3
   ATP + AMP + H+ <=> 2 ADP  (cytosol)
   Genes: 1613__SBML_DOT)SBML_DOT__peg_._67

4. 2'-Deoxyguanosine 5'-triphosphate:oxydized-thioredoxin 2'-oxidoreductase (rxn05234_c), EC 1.17.4.2
   GTP + trdrd => H2O + dGTP + trdox  (cytosol)
   Genes: 1613__SBML_DOT)SBML_DOT__peg_._787

5. ATP:dGDP phosphotransferase (rxn01353_c), EC 2.7.4.6
   ATP + dGDP <=> ADP + dGTP  (cytosol)
   Genes: 1613__SBML_DOT)SBML_DOT__peg_._1593

6. ATP:deoxyguanosine 5'-phosphotransferase (rxn01444_c), EC 2.7.1.113
   ATP + Deoxyguanosine <=> ADP + H+ + dGMP  (cytosol)
   Genes: ((1613__SBML_DOT)SBML_DOT__peg_._141 or 1613__SBML_DOT)SBML_DOT__peg_._1717) and (1613__SBML_DOT)SBML_DOT__peg_._141 or 1613__SBML_DOT)SBML_DOT__peg_._1717)) or (1613__SBML_DOT)SBML_DOT__peg_._141 or 1613__SBML_DOT)SBML_DOT__peg_._1717)

7. ATP:(d)GMP phosphotransferase (rxn01509_c), EC 2.7.4.12, 2.7.4.8
   ATP + H+ + dGMP <=> ADP + dGDP  (cytosol)
   Genes: 1613__SBML_DOT)SBML_DOT__peg_._1367 or 1613__SBML_DOT)SBML_DOT__peg_._1367

8. Adenosine ribohydrolase (rxn00927_c), EC 3.2.2.1, 3.2.2.7, 3.2.2.8
   H2O + Adenosine <=> D-Ribose + Adenine  (cytosol)
   Genes: 1613__SBML_DOT)SBML_DOT__peg_._340

9. Xanthosine ribohydrolase (rxn01545_c), EC 3.2.2.1, 3.2.2.8
   H2O + Xanthosine <=> D-Ribose + XAN  (cytosol)
   Genes: 1613__SBML_DOT)SBML_DOT__peg_._340

10. Inosine ribohydrolase (rxn01299_c), EC 3.2.2.1, 3.2.2.2, 3.2.2.8
   H2O + Inosine <=> D-Ribose + HYXN  (cytosol)
   Genes: 1613__SBML_DOT)SBML_DOT__peg_._340

11. Guanosine ribohydrolase (rxn01226_c), EC 3.2.2.1, 3.2.2.8
   H2O + Guanosine <=> D-Ribose + Guanine  (cytosol)
   Genes: 1613__SBML_DOT)SBML_DOT__peg_._340

12. GMP:diphosphate 5-phospho-alpha-D-ribosyltransferase (rxn00915_c), EC 2.4.2.22, 2.4.2.7, 2.4.2.8
   PRPP + Guanine => PPi + H+ + GMP  (cytosol)
   Genes: 1613__SBML_DOT)SBML_DOT__peg_._571

13. inosine-5'-phosphate:NADP+ oxidoreductase (aminating) (rxn00837_c), EC 1.6.6.8, 1.7.1.7
   NADPH + 2 H+ + GMP => NADP + NH3 + IMP  (cytosol)
   Genes: 1613__SBML_DOT)SBML_DOT__peg_._1303

14. IMP:L-aspartate ligase (GDP-forming) (rxn00838_c), EC 6.3.4.4
   GTP + L-Aspartate + IMP => Phosphate + GDP + 2 H+ + Adenylosuccinate  (cytosol)
   Genes: 1613__SBML_DOT)SBML_DOT__peg_._1302

15. N6-(1,2-dicarboxyethyl)AMP AMP-lyase (fumarate-forming) (rxn00800_c), EC 4.3.2.2
   Adenylosuccinate <=> AMP + Fumarate  (cytosol)
   Genes: 1613__SBML_DOT)SBML_DOT__peg_._1216 or 1613__SBML_DOT)SBML_DOT__peg_._1216

16. 1-(5'-Phosphoribosyl)-5-amino-4-(N-succinocarboxamide)-imidazole AMP-lyase (rxn03136_c), EC 4.3.2.2
   SAICAR <=> H+ + Fumarate + AICAR  (cytosol)
   Genes: 1613__SBML_DOT)SBML_DOT__peg_._1216 or 1613__SBML_DOT)SBML_DOT__peg_._1216

17. 10-Formyltetrahydrofolate:5'-phosphoribosyl-5-amino-4-imidazolecarboxamide formyltransferase (rxn03137_c), EC 2.1.2.3
   10-Formyltetrahydrofolate + AICAR <=> Tetrahydrofolate + FAICAR  (cytosol)
   Genes: 1613__SBML_DOT)SBML_DOT__peg_._1296 and 1613__SBML_DOT)SBML_DOT__peg_._1296

18. 10-Formyltetrahydrofolate:5'-phosphoribosylglycinamide formyltransferase (rxn03004_c), EC 2.1.2.2
   10-Formyltetrahydrofolate + GAR <=> H+ + Tetrahydrofolate + N-Formyl-GAR  (cytosol)
   Genes: 1613__SBML_DOT)SBML_DOT__peg_._1295 or 1613__SBML_DOT)SBML_DOT__peg_._1295

19. 5'-Phosphoribosylformylglycinamide:L-glutamine amido-ligase (ADP-forming) (rxn03084_c), EC 6.3.5.3
   H2O + ATP + L-Glutamine + N-Formyl-GAR => ADP + Phosphate + L-Glutamate + H+ + 5'-Phosphoribosylformylglycinamidine  (cytosol)
   Genes: (1613__SBML_DOT)SBML_DOT__peg_._1210 or 1613__SBML_DOT)SBML_DOT__peg_._1514) and 1613__SBML_DOT)SBML_DOT__peg_._1211 and 1613__SBML_DOT)SBML_DOT__peg_._1212

20. 2-(Formamido)-N1-(5-phosphoribosyl)acetamidine cyclo-ligase (ADP-forming) (rxn02937_c), EC 6.3.3.1
   ATP + 5'-Phosphoribosylformylglycinamidine <=> ADP + Phosphate + H+ + AIR  (cytosol)
   Genes: 1613__SBML_DOT)SBML_DOT__peg_._1294 or 1613__SBML_DOT)SBML_DOT__peg_._1294

21. IMP 1,2-hydrolase (decyclizing) (rxn00832_c), EC 2.1.2.3, 3.5.4.10
   H2O + IMP <=> FAICAR  (cytosol)
   Genes: 1613__SBML_DOT)SBML_DOT__peg_._1296 and 1613__SBML_DOT)SBML_DOT__peg_._1296

22. IMP:NAD+ oxidoreductase (rxn00834_c), EC 1.1.1.205
   H2O + NAD + IMP <=> NADH + H+ + XMP  (cytosol)
   Genes: 1613__SBML_DOT)SBML_DOT__peg_._532

23. ATP:GMP phosphotransferase (rxn00239_c), EC 2.7.4.8
   ATP + H+ + GMP <=> ADP + GDP  (cytosol)
   Genes: 1613__SBML_DOT)SBML_DOT__peg_._1367 or 1613__SBML_DOT)SBML_DOT__peg_._1367

24. Guanine aminohydrolase (rxn01225_c), EC 3.5.4.3
   H2O + H+ + Guanine => NH3 + XAN  (cytosol)
   Genes: 1613__SBML_DOT)SBML_DOT__peg_._1043

25. XMP:pyrophosphate phosphoribosyltransferase (rxn01544_c), EC 2.4.2.22, 2.4.2.8
   PRPP + XAN => PPi + H+ + XMP  (cytosol)
   Genes: 1613__SBML_DOT)SBML_DOT__peg_._571 or 1613__SBML_DOT)SBML_DOT__peg_._83

26. IMP:diphosphate phospho-D-ribosyltransferase (rxn00836_c), EC 2.4.2.8
   PRPP + HYXN => PPi + H+ + IMP  (cytosol)
   Genes: 1613__SBML_DOT)SBML_DOT__peg_._571

27. AMP:diphosphate phospho-D-ribosyltransferase (rxn00139_c), EC 2.4.2.7, 2.4.2.8
   PRPP + Adenine => PPi + AMP + H+  (cytosol)
   Genes: 1613__SBML_DOT)SBML_DOT__peg_._150 or 1613__SBML_DOT)SBML_DOT__peg_._298

28. 5-phosphoribosylamine:diphosphate phospho-alpha-D-ribosyltransferase (glutamate-amidating) (rxn00790_c), EC 2.4.2.14
   H2O + L-Glutamine + PRPP => PPi + L-Glutamate + H+ + 5-Phosphoribosylamine  (cytosol)
   Genes: 1613__SBML_DOT)SBML_DOT__peg_._1293 or 1613__SBML_DOT)SBML_DOT__peg_._1515

29. 5-Phospho-D-ribosylamine:glycine ligase (ADP-forming) (rxn02895_c), EC 6.3.4.13
   ATP + Glycine + 5-Phosphoribosylamine => ADP + Phosphate + H+ + GAR  (cytosol)
   Genes: 1613__SBML_DOT)SBML_DOT__peg_._1297

30. ATP:GDP phosphotransferase (rxn00237_c), EC 2.7.4.6
   ATP + GDP <=> ADP + GTP  (cytosol)
   Genes: 1613__SBML_DOT)SBML_DOT__peg_._1593

31. 1-(5-Phosphoribosyl)-5-amino-4-carboxyimidazole:L-aspartate ligase (ADP-forming) (rxn03147_c), EC 6.3.2.6
   ATP + L-Aspartate + 5'-Phosphoribosyl-4-carboxy-5-aminoimidazole => ADP + Phosphate + H+ + SAICAR  (cytosol)
   Genes: 1613__SBML_DOT)SBML_DOT__peg_._1213 or 1613__SBML_DOT)SBML_DOT__peg_._1294

32. ATP:IDP phosphotransferase (rxn00515_c), EC 2.7.4.6
   ATP + IDP <=> ADP + ITP  (cytosol)
   Genes: 1613__SBML_DOT)SBML_DOT__peg_._1593

33. ADPribose ribophosphohydrolase (rxn00775_c), EC 3.6.1.-, 3.6.1.13, 3.6.1.21
   H2O + ADPribose => AMP + 2 H+ + ribose-5-phosphate  (cytosol)
   Genes: 1613__SBML_DOT)SBML_DOT__peg_._1135 or 1613__SBML_DOT)SBML_DOT__peg_._1201 or 1613__SBML_DOT)SBML_DOT__peg_._1495

34. ATP:deoxyadenosine 5'-phosphotransferase (rxn01508_c), EC 2.7.1.76
   ATP + Deoxyadenosine <=> ADP + H+ + dAMP  (cytosol)
   Genes: (1613__SBML_DOT)SBML_DOT__peg_._141 or 1613__SBML_DOT)SBML_DOT__peg_._1717) and (1613__SBML_DOT)SBML_DOT__peg_._141 or 1613__SBML_DOT)SBML_DOT__peg_._1717)

35. ATP:dAMP phosphotransferase (rxn01127_c), EC 2.7.4.11, 2.7.4.3
   ATP + H+ + dAMP <=> ADP + dADP  (cytosol)
   Genes: 1613__SBML_DOT)SBML_DOT__peg_._67

36. ATP:dADP phosphotransferase (rxn00839_c), EC 2.7.4.6
   ATP + dADP <=> ADP + dATP  (cytosol)
   Genes: 1613__SBML_DOT)SBML_DOT__peg_._1593

37. 2'-Deoxyadenosine 5'-diphosphate:oxidized-thioredoxin 2'-oxidoreductase (rxn05231_c), EC 1.17.4.1
   ADP + trdrd => H2O + dADP + trdox  (cytosol)
   Genes: (1613__SBML_DOT)SBML_DOT__peg_._1987 or 1613__SBML_DOT)SBML_DOT__peg_._892) and (1613__SBML_DOT)SBML_DOT__peg_._1988 or 1613__SBML_DOT)SBML_DOT__peg_._804) and (1613__SBML_DOT)SBML_DOT__peg_._1989 or 1613__SBML_DOT)SBML_DOT__peg_._1990 or 1613__SBML_DOT)SBML_DOT__peg_._803)

38. ATP:GTP 3'-diphosphotransferase (rxn00303_c), EC 2.7.6.5
   ATP + GTP <=> AMP + 2 H+ + Guanosine 5'-triphosphate,3'-diphosphate  (cytosol)
   Genes: 1613__SBML_DOT)SBML_DOT__peg_._754 or (1613__SBML_DOT)SBML_DOT__peg_._1511 or 1613__SBML_DOT)SBML_DOT__peg_._660)

39. ATP:adenosine 5'-phosphotransferase (rxn00134_c), EC 2.7.1.20, 2.7.1.74
   ATP + Adenosine <=> ADP + AMP + H+  (cytosol)
   Genes: 1613__SBML_DOT)SBML_DOT__peg_._1811

40. 2'-Deoxyguanosine 5'-diphosphate:oxidized-thioredoxin 2'-oxidoreductase (rxn05233_c), EC 1.17.4.1
   GDP + trdrd => H2O + dGDP + trdox  (cytosol)
   Genes: (1613__SBML_DOT)SBML_DOT__peg_._1987 or 1613__SBML_DOT)SBML_DOT__peg_._892) and (1613__SBML_DOT)SBML_DOT__peg_._1988 or 1613__SBML_DOT)SBML_DOT__peg_._804) and (1613__SBML_DOT)SBML_DOT__peg_._1989 or 1613__SBML_DOT)SBML_DOT__peg_._1990 or 1613__SBML_DOT)SBML_DOT__peg_._803)

41. ATP:carbamate phosphotransferase (rxn00114_c), EC 2.7.2.2
   ATP + CO2 + NH3 <=> ADP + 2 H+ + Carbamoylphosphate  (cytosol)
   Genes: 1613__SBML_DOT)SBML_DOT__peg_._1777 or 1613__SBML_DOT)SBML_DOT__peg_._1778 or 1613__SBML_DOT)SBML_DOT__peg_._824

42. 5-Hydroxyisourate amidohydrolase (rxn04453_c), EC 3.5.2.17
   H2O + 5-Hydroxyisourate => H+ + 5-Hydroxy-2-oxo-4-ureido-2,5-dihydro-1H-imidazole-5-carboxylate  (cytosol)
   Genes: 1613__SBML_DOT)SBML_DOT__peg_._702

43. rxn04457 (rxn04457_c)
   5-Hydroxy-2-oxo-4-ureido-2,5-dihydro-1H-imidazole-5-carboxylate => CO2 + (R)-Allantoin  (cytosol)

44. 2'-Deoxyadenosine 5'-triphosphate:oxydized-thioredoxin 2'-oxidoreductase (rxn05232_c), EC 1.17.4.2
   ATP + trdrd => H2O + dATP + trdox  (cytosol)
   Genes: 1613__SBML_DOT)SBML_DOT__peg_._787